Methylglyoxal Metabolism in an organism or community that the file does not name
Subsystem of NT5040 (franciscozorrilla/melanie_screen_GEMs), a genome-scale metabolic model of an organism or community that the file does not name. It holds 5 reactions and 5 genes.
The model file names no subsystems; reactions are grouped by the subsystem or pathway that their identifiers have in BiGG, VMH, KEGG or MetaCyc, so a group may be only a fragment of its pathway.

reaction | equation | compartment | EC | gene rule | PMID
Hydroxyacylglutathione hydrolase | H2O + (R)-S-Lactoylglutathione -> Reduced glutathione + H+ + D-Lactate | cytosol | 3.1.2.6 | NZ_DS499516_1_139 | -
Methylglyoxal synthase | Dihydroxyacetone phosphate -> Methylglyoxal + Phosphate | cytosol | 4.2.3.3 | NZ_DS499516_1_180 (can also be spontaneous) | -
Aldose reductase (methylglyoxal) | H+ + Methylglyoxal + NADPH -> Acetol + NADP+ | cytosol | 1.1.1.- | NZ_DS499543_1_66 | -
D-Lactaldehyde:NAD+ 1-oxidoreductase | H+ + Methylglyoxal + NADH -> D-Lactaldehyde + NAD+ | cytosol | 1.1.1.79 | NZ_DS499530_1_1 | -
Lacaldehyde reductase (R-propane-1,2-diol forming) | H+ + D-Lactaldehyde + NADH <-> (R)-Propane-1,2-diol + NAD+ | cytosol | 1.1.1.77 | NZ_DS499541_1_49 | -